One subsystem of GCA_000024265.1 (dienerlab/2026_strain_course), a genome-scale metabolic model of an organism or community that the file does not name: 4 reactions and 3 genes.

1. acetyl-CoA:phosphate acetyltransferase, EC 2.3.1.8
   Phosphate + Acetyl-CoA <-> CoA + Acetylphosphate  (cytosol)
   Genes: CP001726_1_1724

2. ATP:acetate phosphotransferase, EC 2.7.2.1
   ATP + Acetate <-> ADP + Acetylphosphate  (cytosol)
   Genes: CP001726_1_1725

3. ATP:propanoate phosphotransferase, EC 2.7.2.15, 2.7.2.1
   ATP + Propionate <-> ADP + Propionyl phosphate  (cytosol)
   Genes: CP001726_1_1725

4. Butyryl-CoA dehydrogenase (Etf complex), EC 1.3.1.109
   2 NADH + Crotonyl-CoA + 2 Oxidizedferredoxin -> 2 NAD + Butyryl-CoA + 2 Reducedferredoxin  (cytosol)
   Genes: CP001726_1_1854

Subsystem: L-lysine fermentation to acetate and butanoate